One subsystem of K. phaffi model iMT1026 Near - zero (bcoltman/Kphaffii_NearZero), a genome-scale metabolic model of Komagataella phaffii GS115: 3 reactions and 5 genes.

1. anthranilate synthase, EC 4.1.3.27
   L-Glutamine + chorismate -> H+ + L-Glutamate + Pyruvate + Anthranilate  (cytosol)
   Genes: PAS_chr3_0962 or PAS_chr2-1_0158 or PAS_chr2-2_0075

2. glutamine synthetase, EC 6.3.1.2
   Ammonium + L-Glutamate + ATP -> H+ + Phosphate + L-Glutamine + ADP  (cytosol)
   Genes: PAS_chr4_0785

3. glutamine-fructose-6-phosphate transaminase, EC 2.6.1.16
   L-Glutamine + D-Fructose 6-phosphate -> L-Glutamate + D-Glucosamine 6-phosphate  (cytosol)
   Genes: PAS_chr2-1_0626

Subsystem: Glutamine Metabolism